Cobalamin transport and metabolism - Bordetella bronchiseptica MO149
KEGG pathway bbm04980
Organism: Bordetella bronchiseptica MO149 (Prokaryotes > Bacteria > Betaproteobacteria > Bordetella)
Projected from a reference pathway through KEGG orthologs, so not all of it need apply to this organism.
Class: Organismal Systems > Digestive system

Interactions and regulation (reference wiring, genes placed by orthology):
* BN115_0165 [MMAB] activates Cob(II)alamin by binding.

Genes:
* BN115_0165: conserved hypothetical protein [K00798; EC 2.5.1.17]
* metH (BN115_4132): 5-methyltetrahydrofolate--homocysteine methyltransferase [K00548; EC 2.1.1.13]

Compounds on the reference map, across all species:
L-Methionine; Succinyl-CoA; Tetrahydrofolate; L-Homocysteine; Cobamide coenzyme; 5-Methyltetrahydrofolate; Cob(II)alamin; (R)-Methylmalonyl-CoA; Cyanocobalamin; [Methionine synthase]-cob(II)alamin; [Methionine synthase]-methylcob(III)alamin; Methylcobalamin; Hydroxocobalamin; [Methionine synthase]-cob(I)alamin

Related pathways:
* Cysteine and methionine metabolism; Valine, leucine and isoleucine degradation; One carbon pool by folate
